KBase model GCF_000006745.1: genome-scale metabolic model of Vibrio cholerae O1 biovar El Tor str. N16961

The model has 1230 reactions, 1071 metabolites and 803 genes. Metabolites by compartment: cytosol 968, extracellular space 103.
The model file names no subsystems; reactions are grouped by the subsystem or pathway that their identifiers have in BiGG, VMH, KEGG or MetaCyc, so a group may be only a fragment of its pathway.

Subsystems (reactions, genes):
- Reactions with no subsystem: 205, 190
- Exchange and demand reactions: 106, 0
- Glycerophospholipid metabolism: 104, 22
- Transport: 60, 52
- Purine metabolism: 59, 42
- Pyrimidine metabolism: 57, 39
- Transport, Inner Membrane: 35, 60
- Arginine and proline metabolism: 26, 23
- Porphyrin and chlorophyll metabolism: 25, 19
- Glycolysis / Gluconeogenesis: 23, 32
- Glycine, serine and threonine metabolism: 21, 29
- Fatty acid biosynthesis: 20, 12
- Fatty acid elongation: 18, 5
- Ubiquinone and other terpenoid-quinone biosynthesis: 18, 18
- Phenylalanine, tyrosine and tryptophan biosynthesis: 18, 16
- Lipopolysaccharide biosynthesis: 18, 14
- Pentose phosphate pathway: 16, 15
- Folate biosynthesis: 15, 11
- Histidine metabolism: 15, 15
- Alanine, aspartate and glutamate metabolism: 15, 20
- Amino sugar and nucleotide sugar metabolism: 14, 14
- Oxidative Phosphorylation: 13, 29
- Terpenoid backbone biosynthesis: 13, 9
- Nicotinate and nicotinamide metabolism: 13, 17
- Pyruvate metabolism: 13, 19
- Cysteine and methionine metabolism: 12, 14
- Pantothenate and CoA biosynthesis: 12, 10
- Citrate cycle (TCA cycle): 11, 10
- Propanoate metabolism: 11, 12
- Lipopolysaccharide Biosynthesis / Recycling: 10, 0
- Vitamin B6 metabolism: 9, 9
- Riboflavin metabolism: 9, 7
- Valine, leucine and isoleucine biosynthesis: 9, 7
- Lysine biosynthesis: 9, 6
- Glyoxylate and dicarboxylate metabolism: 9, 11
- One carbon pool by folate: 8, 5
- Inorganic Ion Transport and Metabolism: 8, 19
- Peptidoglycan biosynthesis: 7, 4
- Valine, leucine and isoleucine degradation: 7, 6
- Cofactor and Prosthetic Group Biosynthesis: 6, 7
- Thiamine metabolism: 6, 5
- Fatty Acid Degradation: 6, 7
- Phenylalanine metabolism: 6, 8
- Glutathione metabolism: 5, 11
- Fructose and mannose metabolism: 5, 5
- Starch and sucrose metabolism: 5, 4
- Streptomycin biosynthesis: 5, 1
- Lysine degradation: 4, 4
- Transport, extracellular: 4, 3
- Sulfur metabolism: 4, 4
- Galactose metabolism: 4, 6
- beta-Alanine metabolism: 4, 6
- Biotin metabolism: 4, 4
- Methane metabolism: 3, 4
- Transport, Vacuolar: 3, 3
- superpathway of chorismate metabolism: 3, 2
- Nitrogen metabolism: 3, 3
- Alternate Carbon Metabolism: 3, 4
- D-Glutamine and D-glutamate metabolism: 3, 3
- Glycerolipid metabolism: 3, 6
- Cysteine Metabolism: 2, 3
- Pentose and glucuronate interconversions: 2, 2
- glycerol-3-phosphate to cytochrome bo oxidase electron transfer: 2, 3
- Lipid A-core biosynthesis (E. coli K-12): 2, 3
- Taurine and hypotaurine metabolism: 2, 3
- Inositol phosphate metabolism: 2, 1
- Phosphonate and phosphinate metabolism: 2, 2
- Carbon fixation in photosynthetic organisms: 2, 3
- Citric Acid Cycle: 2, 8
- adenosylcobalamin biosynthesis II (aerobic): 2, 1
- D-Alanine metabolism: 2, 2
- aerobic respiration I (cytochrome c): 2, 10
- long-chain fatty acid activation: 2, 5
- Valine, leucine, and isoleucine metabolism: 2, 3
- S-adenosyl-L-methionine cycle I: 1, 1
- superpathway of (Kdo)2-lipid A biosynthesis: 1, 1
- (aminomethyl)phosphonate degradation: 1, 2
- spermine and spermidine degradation I: 1, 1
- Purine and Pyrimidine Biosynthesis: 1, 1
- poly(ribitol phosphate) wall teichoic acid biosynthesis I (B. subtilis): 1, 1
- Cyanoamino acid metabolism: 1, 2
- Teichoic acid biosynthesis: 1, 1
- superpathway of phospholipid biosynthesis I (bacteria): 1, 3
- Peptidoglycan Metabolism: 1, 1
- Tyrosine metabolism: 1, 1
- Lipoic acid metabolism: 1, 1
- superoxide radicals degradation: 1, 3
- Ascorbate and aldarate metabolism: 1, 1
- rubber biosynthesis: 1, 1
- Tryptophan metabolism: 1, 1
- Alanine and Aspartate Metabolism: 1, 1
- Lipids: 1, 2
- heterolactic fermentation: 1, 1
- ATP biosynthesis: 1, 5
- Carbohydrates and related molecules: 1, 2
- Butanoate metabolism: 1, 6
- superpathway of methylglyoxal degradation: 1, 1
- ophiobolin F biosynthesis: 1, 1
- Quinone Biosynthesis: 1, 1
- pyruvate fermentation to hexanol (engineered): 1, 2
- Methionine and cysteine metabolism: 1, 1
- Carbon fixation pathways in prokaryotes: 1, 8
- superpathway of cytosolic glycolysis (plants), pyruvate dehydrogenase and TCA cycle: 1, 2
- Channel-type facilitator: 1, 3
- Nucleotide Metabolism: 1, 1
- superpathway of histidine, purine, and pyrimidine biosynthesis: 1, 1
- sedoheptulose bisphosphate bypass: 1, 1
- superpathway of purine nucleotides de novo biosynthesis II: 1, 1
- Benzoate degradation: 1, 1
- pentose phosphate pathway (oxidative branch) I: 1, 1
- beta-alanine biosynthesis II: 1, 1
- Transport, periplasmatic: 1, 4
- Fatty acid activation: 1, 5
- Fatty acid synthesis: 1, 0
- L-leucine degradation I: 1, 0
- L-lysine biosynthesis I: 1, 0

Biomass reaction GramNegativeBiomass auto biomass: 35.5403 H2O + 40.1102 ATP + 0.00309647 NAD + 0.00309647 NADP + 0.00309647 CoA + 0.00309647 FAD + 0.00309647 Pyridoxal phosphate + 0.00309647 S-Adenosyl-L-methionine + 0.219088 L-Glutamate + 0.00309647 Heme + 0.00309647 Mn2+ + 0.50987 Glycine + 0.00309647 Zn2+ + 0.427934 L-Alanine + 0.135407 GTP + 0.285438 L-Lysine + 0.200831 L-Aspartate + 0.00309647 GSH + 0.00309647 Sulfate + 0.246697 L-Arginine + 0.0841036 CTP + 0.219088 L-Glutamine + 0.179456 L-Serine + 0.00309647 TPP + 0.00309647 Cu2+ + 0.127801 L-Methionine + 0.0908319 UTP + 0.00309647 Ca2+ + 0.0472019 L-Tryptophan + 0.154519 L-Phenylalanine + 0.120677 L-Tyrosine + 0.0761465 L-Cysteine + 0.00309647 Tetrahydrofolate + 0.00309647 Cl- + 0.375389 L-Leucine + 0.0168221 dATP + 0.00309647 Putrescine + 0.0792636 L-Histidine + 0.184355 L-Proline + 0.200831 L-Asparagine + 0.00309647 Co2+ + 0.352233 L-Valine + 0.211073 L-Threonine + 0.00309647 Calomide + 0.00309647 10-Formyltetrahydrofolate + 0.00309647 K+ + 0.00309647 Riboflavin + 0.01522 dGTP + 0.00309647 Mg + 0.00309647 Spermidine + 0.241799 L-Isoleucine + 0.00309647 5-Methyltetrahydrofolate + 0.01522 dCTP + 0.0168221 TTP + 0.00309647 Siroheme + 0.0250106 Bactoprenyl diphosphate + 0.00309647 Fe2+ + 0.00309647 fe3 + 0.00309647 ACP + 0.00309647 2-Demethylmenaquinone 8 + 0.0250106 core oligosaccharide lipid A + 0.00309647 Menaquinone 8 + 0.010648 phosphatidylethanolamine dioctadecanoyl + 0.010648 Phosphatidylglycerol dioctadecanoyl + 0.00309647 Ubiquinone-8 + 0.0250106 Peptidoglycan polymer (n subunits) + 0.010648 Diisoheptadecanoylphosphatidylethanolamine + 0.010648 Dianteisoheptadecanoylphosphatidylethanolamine + 0.010648 Diisoheptadecanoylphosphatidylglycerol + 0.010648 Dianteisoheptadecanoylphosphatidylglycerol + 0.010648 Stearoylcardiolipin (B. subtilis) + 0.010648 Isoheptadecanoylcardiolipin (B. subtilis) + 0.010648 Anteisoheptadecanoylcardiolipin (B. subtilis) + Protein biosynthesis + DNA replication + RNA transcription => 40 ADP + 39.9969 Phosphate + 0.484602 PPi + 40 H+ + 0.00309647 Dimethylbenzimidazole + 0.00309647 Cobinamide + Biomass + 0.00309647 apo-ACP + 0.0250106 Peptidoglycan polymer (n-1 subunits)